Oxidative phosphorylation - Xanthomonas sp. ISO98C4
KEGG pathway xan00190
Organism: Xanthomonas sp. ISO98C4 (Prokaryotes > Bacteria > other Gammaproteobacteria > Xanthomonas)
Derived from the reference map by orthology, which does not show that the pathway is active here.
Only part of this genome's gene assignments is listed here.
Class: Metabolism > Energy metabolism

Reactions
Succinate + Quinone => Fumarate + Hydroquinone. Quinone + Succinate <=> Hydroquinone + Fumarate (R02164, EC 1.3.5.1). Catalysed by succinate dehydrogenase flavoprotein subunit: AC801_11400; succinate dehydrogenase iron-sulfur subunit: AC801_11390.
Ubiquinone + NADH + H+ => Ubiquinol + NAD+. Ubiquinone + NADH + H+ + 4 H+ <=> Ubiquinol + NAD+ + 4 H+ (R11945, EC 7.1.1.2). Catalysed by NADH-quinone oxidoreductase subunit A: AC801_13465; NADH-quinone oxidoreductase subunit B: AC801_13460; NADH-quinone oxidoreductase subunit E: AC801_13445; NADH-quinone oxidoreductase subunit F: AC801_13440; NADH-quinone oxidoreductase subunit G: AC801_13435; NADH-quinone oxidoreductase subunit J: AC801_13420; NADH-quinone oxidoreductase subunit N: AC801_13400.

Other genes on the map
AC801_12020: cytochrome d ubiquinol oxidase subunit 2 [K00426; EC 7.1.1.7]
AC801_05245: polyphosphate kinase [K00937; EC 2.7.4.1]
AC801_17420: inorganic pyrophosphatase [K01507; EC 3.6.1.1]
AC801_19370: cytochrome oxidase assembly protein [K02259; EC 1.17.99.9]

Modules complete in this genome
NADH:quinone oxidoreductase, prokaryotes (M00144)
Succinate dehydrogenase, prokaryotes (M00149)
